One subsystem of AGORA 1.03 Eubacterium saphenum ATCC 49989, a genome-scale metabolic model of Eubacterium saphenum ATCC 49989: 3 reactions and 4 genes.

1. adenosylmethionine-8-amino-7-oxononanoate transaminase, EC 2.6.1.62
   8-Amino-7-oxononanoate + S-Adenosyl-L-methionine <=> S-Adenosyl-4-methylthio-2-oxobutanoate + 7,8-Diaminononanoate  (cytosol)
   Genes: g.2572.peg.718 or g.2572.peg.433

2. biotin-carboxyl-carrier-protein:carbon-dioxide ligase (ADP-forming)
   Holocarboxylase (biotin covalent bound to Lys residue of apoC) + ATP + Bicarbonate <=> ADP + Carboxybiotin-carboxyl-carrier protein + H+ + phosphate  (cytosol)
   Genes: g.2572.peg.476 and unknown genes

3. Biotin synthase, EC 2.8.1.6
   S-Adenosyl-L-methionine + Dethiobiotin + Sulfur => Biotin + 5-Deoxyadenosine + H+ + L-methionine  (cytosol)
   Genes: 592031.3.peg.12

Genes: g.2572.peg.718, g.2572.peg.433, g.2572.peg.476, 592031.3.peg.12

Subsystem: Biotin metabolism